bin_141 (David-Lee86/min-com-choc): cardiolipin biosynthesis I
Organism: an organism or community that the file does not name
3 reactions and 2 genes.

- a CDP-diacylglycerol + sn-glycerol 3-phosphate => CMP + a phosphatidylglycerophosphate + H+ in the cytosol. 3-phosphatidyl-1'-glycerol-3'-phosphate synthase, no gene assigned.
- a phosphatidylglycerophosphate + H2O => a phosphatidylglycerol + phosphate in the cytosol. PGP phosphatase, encoded by bin_141_contig5_714071_714547_+.
- 2 a phosphatidylglycerol => a cardiolipin + glycerol in the cytosol. CARDIOLIPSYN-RXN, encoded by bin_141_contig5_597907_598476_+.